A KEGG organism pathway
Organism: Bacillus mycoides ATCC 6462 (Prokaryotes > Bacteria > Bacilli > Bacillus)
The steps and any description are KEGG's general ones. This genome's genes are matched to them by orthology.

## Reactions
  Sphingomyelin => N-Acylsphingosine. Sphingomyelin + H2O <=> N-Acylsphingosine + Choline phosphate (R02541, EC 3.1.4.12). Catalysed by sphingomyelin phosphodiesterase: sph (BG05_5248).

This pathway is Sphingolipid metabolism - Bacillus mycoides ATCC 6462.
KEGG pathway bmyo00600
Class: Metabolism > Lipid metabolism
